Fatty acid oxidation in Acinetobacter baumannii AB TG2031
Subsystem of AGORA2 Acinetobacter baumannii AB TG2031, a genome-scale metabolic model of Acinetobacter baumannii AB TG2031, version 2.01. It holds 8 reactions and 11 genes.

1. acetyl-CoA C-acyltransferase (butanoyl-CoA) (r), EC 2.3.1.16
   Acetyl-CoA + Butanoyl-CoA <=> 3-Oxohexanoyl-CoA + CoA  (cytosol)
   Genes: (B777_RS0103885 or B777_RS0110735 or B777_RS0107175 or B777_RS0117805 or B777_RS0103930) or (B777_RS0103885 or B777_RS0110735 or B777_RS0107175 or B777_RS0117805 or B777_RS0103930 or B777_RS0111985 or B777_RS0115095 or B777_RS0115295)

2. acetyl-CoA C-acyltransferase (hexanoyl-CoA) (r), EC 2.3.1.16
   Acetyl-CoA + Hexanoyl-CoA (n-C6:0CoA) <=> 3-Oxooctanoyl-CoA + CoA  (cytosol)
   Genes: B777_RS0110735 or B777_RS0103885 or B777_RS0103930 or B777_RS0117805 or B777_RS0107175

3. acetyl-CoA C-acyltransferase (octanoyl-CoA) (r), EC 2.3.1.16
   Acetyl-CoA + Octanoyl-CoA (n-C8:0CoA) <=> 3-Oxodecanoyl-CoA + CoA  (cytosol)
   Genes: B777_RS0103930 or B777_RS0117805 or B777_RS0107175 or B777_RS0110735 or B777_RS0103885

4. acetyl-CoA C-acyltransferase (decanoyl-CoA) (r), EC 2.3.1.16
   Acetyl-CoA + Decanoyl-CoA (n-C10:0CoA) <=> 3-Oxododecanoyl-CoA + CoA  (cytosol)
   Genes: B777_RS0103885 or B777_RS0110735 or B777_RS0117805 or B777_RS0107175 or B777_RS0103930

5. acetyl-CoA C-acyltransferase (dodecanoyl-CoA) (r), EC 2.3.1.16
   Acetyl-CoA + Dodecanoyl-CoA (n-C12:0CoA) <=> 3-Oxotetradecanoyl-CoA + CoA  (cytosol)
   Genes: B777_RS0117805 or B777_RS0107175 or B777_RS0103930 or B777_RS0103885 or B777_RS0110735

6. acetyl-CoA C-acyltransferase (tetradecanoyl-CoA) (r), EC 2.3.1.16
   Acetyl-CoA + Tetradecanoyl-CoA (n-C14:0CoA) <=> 3-oxopalmitoyl-CoA(4-) + CoA  (cytosol)
   Genes: B777_RS0103885 or B777_RS0110735 or B777_RS0117805 or B777_RS0107175 or B777_RS0103930

7. Acetyl Coenzyme A Acp Transacylase, EC 2.3.1.38
   acyl carrier protein + Acetyl-CoA <=> Acetyl-ACP + CoA  (cytosol)
   Genes: B777_RS0106955 and unknown gene

8. Malonyl Coenzyme A-Acp Transacylase, EC 2.3.1.85
   acyl carrier protein + Malonyl-CoA <=> CoA + Malonyl-[acyl-carrier protein]  (cytosol)
   Genes: B777_RS0103130 or B777_RS0105645